One subsystem of EMBL GEMs Corynebacterium coyleae DSM 44184, a genome-scale metabolic model of Corynebacterium coyleae DSM 44184: 12 reactions and 13 genes.
The model file names no subsystems; reactions are grouped by the subsystem or pathway that their identifiers have in BiGG, VMH, KEGG or MetaCyc, so a group may be only a fragment of its pathway.

- L-Aspartate + ATP <=> 4-Phospho-L-aspartate + ADP in the cytosol. Aspartate kinase (EC 2.7.2.4), encoded by I6L55_RS05420.
- L-Aspartate 4-semialdehyde + Nicotinamide adenine dinucleotide phosphate + Phosphate <=> 4-Phospho-L-aspartate + H+ + Nicotinamide adenine dinucleotide phosphate - reduced in the cytosol. Aspartate-semialdehyde dehydrogenase (EC 1.2.1.11), encoded by I6L55_RS05425.
- L-Homoserine + Nicotinamide adenine dinucleotide phosphate <=> L-Aspartate 4-semialdehyde + H+ + Nicotinamide adenine dinucleotide phosphate - reduced in the cytosol. Homoserine dehydrogenase (NADPH) (EC 1.1.1.3), encoded by I6L55_RS10040.
- L-Aspartate 4-semialdehyde + Pyruvate => 2,3-Dihydrodipicolinate + H+ + 2 H2O in the cytosol. Dihydrodipicolinate synthase, encoded by dapA.
- 2,3-Dihydrodipicolinate + H+ + Nicotinamide adenine dinucleotide phosphate - reduced => Nicotinamide adenine dinucleotide phosphate + 2,3,4,5-Tetrahydrodipicolinate in the cytosol. Dihydrodipicolinate reductase (NADPH) (EC 1.3.1.26), encoded by dapB.
- H2O + Succinyl-CoA + 2,3,4,5-Tetrahydrodipicolinate => Coenzyme A + N-Succinyl-2-L-amino-6-oxoheptanedioate in the cytosol. Tetrahydrodipicolinate succinylase (EC 2.3.1.117), encoded by dapD or I6L55_RS01460.
- 2-Oxoglutarate + N-Succinyl-LL-2,6-diaminoheptanedioate <=> L-Glutamate + N-Succinyl-2-L-amino-6-oxoheptanedioate in the cytosol. Succinyldiaminopimelate transaminase (EC 2.6.1.17), encoded by dapC.
- ATP + L-Homoserine => ADP + H+ + O-Phospho-L-homoserine in the cytosol. Homoserine kinase (EC 2.7.1.39), encoded by thrB.
- H2O + O-Phospho-L-homoserine => Phosphate + L-Threonine in the cytosol. Threonine synthase (EC 4.2.3.1), encoded by thrC.
- H2O + N-Succinyl-LL-2,6-diaminoheptanedioate => LL-2,6-Diaminoheptanedioate + Succinate in the cytosol. Succinyl-diaminopimelate desuccinylase (EC 3.5.1.18), encoded by dapE.
- LL-2,6-Diaminoheptanedioate <=> Meso-2,6-Diaminoheptanedioate in the cytosol. Diaminopimelate epimerase (EC 5.1.1.7), encoded by dapF.
- Meso-2,6-Diaminoheptanedioate + H+ => CO2 + L-Lysine in the cytosol. Diaminopimelate decarboxylase (EC 4.1.1.20), encoded by lysA.

Subsystem: Threonine and Lysine Metabolism